One subsystem of 1054460.4 (emmamglass/ProbioticsAndWomensHealth), a genome-scale metabolic model of Streptococcus pseudopneumoniae IS7493: 10 reactions and 20 genes.
The model file names no subsystems; reactions are grouped by the subsystem or pathway that their identifiers have in BiGG, VMH, KEGG or MetaCyc, so a group may be only a fragment of its pathway.
Gene identifiers with a prefix, such as spn:SP_0282, appear to be sequence matches in KEGG and can belong to other species.

1. Protein-N(pai)-phosphohistidine:sugar N(pai)-phosphotransferase, EC 2.7.1.69
   beta-D-Mannose + Protein N-pros-phosphohistidine <-> D-mannose-6-phosphate + Protein histidine  (cytosol)
   Genes: spn:SP_0282 or ssb:SSUBM407_0391 or std:SPPN_00850 or spn:SP_0283 or spd:SPD_0264 or spn:SP_0063 or snv:SPNINV200_00620 or lzh:D1B17_12095

2. D-mannose-6-phosphate aldose-ketose-isomerase, EC 5.3.1.8
   D-mannose-6-phosphate <-> 6-O-phosphonato-beta-D-fructofuranose  (cytosol)
   Genes: std:SPPN_03750

3. ATP:D-fructose 6-phosphotransferase, EC 2.7.1.1, 2.7.1.4
   ATP + D-Fructose <-> ADP + H+ + 6-O-phosphonato-beta-D-fructofuranose  (cytosol)
   Genes: std:SPPN_09190

4. D-Mannitol-1-Phosphate:Nad+ 5-Oxidoreductase, EC 1.1.1.140
   D-mannitol-1-phosphate + NAD <-> NADH + H+ + 6-O-phosphonato-beta-D-fructofuranose  (cytosol)
   Genes: smn:SMA_0917 or std:SPPN_02040

5. Protein-N(pai)-phosphohistidine:sugar N(pai)-phosphotransferase, EC 2.7.1.69
   D-Mannitol + Protein N-pros-phosphohistidine <-> 1-O-phosphonato-D-mannitol + Protein histidine  (cytosol)
   Genes: std:SPPN_02025 or dat:HRM2_08670 or spn:SP_0396

6. Protein-N(pai)-phosphohistidine:sugar N(pai)-phosphotransferase, EC 2.7.1.69
   D-Fructose + Protein N-pros-phosphohistidine <-> D-fructose-1-phosphate + Protein histidine  (cytosol)
   Genes: std:SPPN_04440

7. Fructose-1-Phosphate Kinase, EC 2.7.1.56
   D-fructose-1-phosphate + ATP <-> D-fructose-1,6-bisphosphate + ADP + H+  (cytosol)
   Genes: std:SPPN_04435

8. D-Fructose 1-phosphate D-glyceraldehyde-3-phosphate-lyase, EC 4.1.2.13
   D-fructose-1-phosphate <-> Glycerone-phosphate + D-Glyceraldehyde  (cytosol)
   Genes: std:SPPN_03200

9. ATP:D-glyceraldehyde 3-phosphotransferase, EC 2.7.1.28
   D-Glyceraldehyde + ATP <-> ADP + H+ + Glyceraldehyde3-phosphate  (cytosol)
   Genes: llw:kw2_0237

10. Mannose-1-Phosphate Guanylyltransferase, EC 2.7.7.13
   D-Mannose1-phosphate + GTP -> PPi + GDP-mannose  (cytosol)
   Genes: ful:C4N20_04100

Subsystem: Fructose and mannose metabolism